# Cardiolipin Biosynthesis CL(15:0/16:0/22:1(13Z)/22:1(13Z)) (SMP0097859, PW098882)

Organism: Drosophila melanogaster
Category: Metabolite Pathway / Metabolic

## Description
Cardiolipin (CL) is an important component of the inner mitochondrial membrane where it constitutes about 20% of the total lipid composition. It is essential for the optimal function of numerous enzymes that are involved in mitochondrial energy metabolism (Wikipedia). Cardiolipin biosynthesis occurs mainly in the mitochondria, but there also exists an alternative synthesis route for CDP-diacylglycerol that takes place in the endoplasmic reticulum. This second route may supplement this pathway. All membrane-localized enzymes are coloured dark green in the image. First, dihydroxyacetone phosphate (or glycerone phosphate) from glycolysis is used by the cytosolic enzyme glycerol-3-phosphate dehydrogenase [NAD(+)] to synthesize sn-glycerol 3-phosphate. Second, the mitochondrial outer membrane enzyme glycerol-3-phosphate acyltransferase esterifies an acyl-group to the sn-1 position of sn-glycerol 3-phosphate to form 1-acyl-sn-glycerol 3-phosphate (lysophosphatidic acid or LPA). Third, the enzyme 1-acyl-sn-glycerol-3-phosphate acyltransferase converts LPA into phosphatidic acid (PA or 1,2-diacyl-sn-glycerol 3-phosphate) by esterifying an acyl-group to the sn-2 position of the glycerol backbone. PA is then transferred to the inner mitochondrial membrane to continue cardiolipin synthesis. Fourth, magnesium-dependent phosphatidate cytidylyltransferase catalyzes the conversion of PA into CDP-diacylglycerol. Fifth, CDP-diacylglycerol--glycerol-3-phosphate 3-phosphatidyltransferase synthesizes phosphatidylglycerophosphate (PGP). Sixth, phosphatidylglycerophosphatase and protein-tyrosine phosphatase dephosphorylates PGP to form phosphatidylglycerol (PG). Last, cardiolipin synthase catalyzes the synthesis of cardiolipin by transferring a phosphatidyl group from a second CDP-diacylglycerol to PG. It requires a divalent metal cation cofactor.

## Reactions
1. NADH + Dihydroxyacetone phosphate + Hydrogen Ion => NAD + Glycerol 3-phosphate; catalysed by Glycerol-3-phosphate dehydrogenase [NAD(+)], cytoplasmic (Gpdh)
2. Pentadecanoyl-CoA + Glycerol 3-phosphate => Coenzyme A + LPA(15:0/0:0); catalysed by BcDNA.GH07066 (mino)
3. Palmityl-CoA + LPA(15:0/0:0) => Coenzyme A + PA(15:0/16:0); catalysed by 1-acyl-sn-glycerol-3-phosphate acyltransferase (Agpat1)
4. Transport: PA(15:0/16:0) [Mitochondrial Outer Membrane] => PA(15:0/16:0) [Mitochondrial Inner Membrane]
5. Cytidine triphosphate + PA(15:0/16:0) => CDP-DG(15:0/16:0) + Pyrophosphate; catalysed by Phosphatidate cytidylyltransferase (CdsA-RA); EC 2.7.7.41
6. CDP-DG(15:0/16:0) + Glycerol 3-phosphate => Cytidine monophosphate + PGP(15:0/16:0); catalysed by CDP-diacylglycerol--glycerol-3-phosphate 3-phosphatidyltransferase (PL D); EC 2.7.8.5
7. PGP(15:0/16:0) + Water => PG(15:0/16:0) + Phosphate; catalysed by Phosphatidylglycerophosphatase and protein-tyrosine phosphatase 1 (PTPMT1)
8. PG(15:0/16:0) + CDP-DG(22:1(13Z)/22:1(13Z)) => Cytidine monophosphate + CL(15:0/16:0/22:1(13Z)/22:1(13Z)); catalysed by Probable cardiolipin synthase (CMP-forming) (CLS)

## Linked pathways
Glycolysis via Dihydroxyacetone phosphate

## Proteins
Phosphatidate cytidylyltransferase (CdsA-RA, B6IDT4); BcDNA.GH07066 (mino, Q9Y137); 1-acyl-sn-glycerol-3-phosphate acyltransferase (Agpat1, Q9VYJ4); Glycerol-3-phosphate dehydrogenase [NAD(+)], cytoplasmic (Gpdh, Q9VML0); CDP-diacylglycerol--glycerol-3-phosphate 3-phosphatidyltransferase (PL D, Q9VE36); Phosphatidylglycerophosphatase and protein-tyrosine phosphatase 1 (PTPMT1, Q9VCI6); Probable cardiolipin synthase (CMP-forming) (CLS, Q9VBN4)

## Metabolites
CDP-DG(15:0/16:0); CDP-DG(22:1(13Z)/22:1(13Z)); CL(15:0/16:0/22:1(13Z)/22:1(13Z)); Coenzyme A; Cytidine monophosphate; Cytidine triphosphate; Dihydroxyacetone phosphate; Glycerol 3-phosphate; Hydrogen Ion; LPA(15:0/0:0); NAD; NADH; PA(15:0/16:0); PG(15:0/16:0); PGP(15:0/16:0); Palmityl-CoA; Pentadecanoyl-CoA; Phosphate; Pyrophosphate; Water

## References
PMID 21676256, PMID 22409430, PMID 21985965, PMID 10731132, PMID 12537568, PMID 12537572